Reactions with no subsystem in Lactobacillus sp. UMNPBX10 (part 2 of 2)
Subsystem of Lactobacillus sp. UMNPBX10 (Tjmoutinho/Lactobacillus), a genome-scale metabolic model of Lactobacillus sp. UMNPBX10. It holds 281 reactions and 211 genes.

143. D-glucose-6-phosphate aldose-ketose-isomerase, EC 5.3.1.9
   D-glucose-6-phosphate ⇌ D-fructose-6-phosphate  (cytosol)
   Genes: 2042037_._3_._peg_._141

144. beta-D-fructose-2,6-bisphosphate 2-phosphohydrolase, EC 3.1.3.46
   H2O + D-Fructose 2,6-bisphosphate ⇌ Phosphate + 2 H+ + D-fructose-6-phosphate  (cytosol)
   Genes: 2042037_._3_._peg_._795 or 2042037_._3_._peg_._796

145. Maltodextrin glucosidase (maltoheptaose)
   H2O + Maltoheptaose ⇌ D-Glucose + Maltohexaose  (cytosol)
   Genes: 2042037_._3_._peg_._1865

146. Gal-beta1->3GalNAc-beta1->4Gal-beta1->4Glc-beta1->1'Cer galactohydrolase, EC 3.2.1.23
   H2O + GA1 ⇌ Galactose + GA2  (cytosol)
   Genes: 2042037_._3_._peg_._1991

147. ATP:nucleoside-phosphate phosphotransferase, EC 2.7.4.4
   ATP + Nucleoside phosphate ⇌ ADP + NDP  (cytosol)
   Genes: 2042037_._3_._peg_._2023 or 2042037_._3_._peg_._2077

148. myristoyl-lipoteichoic acid synthesis (n=24), unlinked, D-alanine substituted
   24 ATP + 24 D-Alanine + Myristoyllipoteichoic acid (n=24), linked, unsubstituted → 24 PPi + 24 AMP + 50 H+ + Myristoyllipoteichoic acid (n=24), linked, D-alanine substituted  (cytosol)
   Genes: 2042037_._3_._peg_._648

149. L-Serine hydro-lyase (adding homocysteine), EC 4.2.1.22
   L-Serine + Homocysteine ⇌ H2O + Cystathionine  (cytosol)
   Genes: 2042037_._3_._peg_._1885 or 2042037_._3_._peg_._1885

150. diacylglycerol kinase (n-C14:1), EC 2.7.1.107
   ATP + 1,2-Diacyl-sn-glycerol ditetradec-7-enoyl ⇌ ADP + 1,2-ditetradec-7-enoyl-sn-glycerol 3-phosphate  (cytosol)
   Genes: 2042037_._3_._peg_._1689

151. CDP-diacylglycerol synthetase (n-C14:1), EC 2.7.7.41
   CTP + 1,2-ditetradec-7-enoyl-sn-glycerol 3-phosphate ⇌ PPi + H+ + CDP-1,2-ditetradec-7-enoylglycerol  (cytosol)
   Genes: 2042037_._3_._peg_._1647

152. O3-acetyl-L-serine:thiosulfate 2-amino-2-carboxyethyltransferase (reducing, L-cysteine-forming), EC 2.5.1.47, 2.5.1.49
   H2S2O3 + O-Acetyl-L-serine + trdrd → Acetate + H+ + Sulfite + L-Cysteine + trdox  (cytosol)
   Genes: 2042037_._3_._peg_._337

153. citrate oxaloacetate-lyase (forming acetate from the pro-S carboxymethyl group of citrate), EC 4.1.3.6
   Citrate ⇌ Acetate + Oxaloacetate  (cytosol)
   Genes: 2042037_._3_._peg_._1954 or 2042037_._3_._peg_._1953 or 2042037_._3_._peg_._1955

154. NADH dehydrogenase (menaquinone-8 & 0 protons), EC 1.6.5.3
   NADH + H+ + Menaquinone 8 → NAD + Menaquinol 8  (cytosol)
   Genes: 2042037_._3_._peg_._1165

155. quinone reductase, EC 1.6.5.2, 1.6.5.3
   NADH + H+ + 2-Demethylmenaquinone 8 ⇌ NAD + 2-Demethylmenaquinol 8  (cytosol)
   Genes: 2042037_._3_._peg_._1165

156. rxn03185, EC 2.4.99.8
   CMP-N-acetylneuraminate + GD1a ⇌ CMP + H+ + GT1b  (cytosol)
   Genes: 2042037_._3_._peg_._2082

157. rxn02687, EC 1.1.1.379, 1.2.1.-
   NAD + (R)-Mandelate ⇌ NADH + H+ + Benzoylformate  (cytosol)
   Genes: 2042037_._3_._peg_._1226

158. 2-Aryl-2-methylmalonate carboxy-lyase, EC 4.1.1.76
   H+ + 2-Aryl-2-methylmalonate ⇌ CO2 + 2-Arylpropionate  (cytosol)
   Genes: 2042037_._3_._peg_._2010 or 2042037_._3_._peg_._2011 or 2042037_._3_._peg_._2012

159. ATP:sedoheptulose 1-phosphotransferase, EC 2.7.1.3
   ATP + Volemulose ⇌ ADP + Sedoheptulose 1-phosphate  (cytosol)
   Genes: 2042037_._3_._peg_._1033

160. reduced-riboflavin:NAD+ oxidoreductase, EC 1.5.1.30, 1.5.1.41
   NADH + 2 H+ + Riboflavin ⇌ NAD + Reduced riboflavin  (cytosol)
   Genes: 2042037_._3_._peg_._2085

161. 2-Acetolactate carboxy-lyase, EC 4.1.1.5
   H+ + ALCTT → CO2 + ACTN  (cytosol)
   Genes: 2042037_._3_._peg_._1834

162. NAD kinase (dTTP), EC 2.7.1.23
   NAD + TTP ⇌ NADP + H+ + dTDP  (cytosol)
   Genes: 2042037_._3_._peg_._1894

163. methionyl aminopeptidase
   H2O + gly-pro-L → Glycine + L-Proline  (cytosol)
   Genes: 2042037_._3_._peg_._431 or 2042037_._3_._peg_._2089

164. lactate oxidation, EC 1.1.2.3
   L-Lactate + Ubiquinone-8 → Pyruvate + Ubiquinol-8  (cytosol)
   Genes: 2042037_._3_._peg_._102 or 2042037_._3_._peg_._1174 or 2042037_._3_._peg_._1668 or 2042037_._3_._peg_._1711 or 2042037_._3_._peg_._1777 or 2042037_._3_._peg_._1860 or 2042037_._3_._peg_._1960 or 2042037_._3_._peg_._319

165. 2-Acetolactate pyruvate-lyase (carboxylating), EC 2.2.1.6
   TPP + ALCTT ⇌ Pyruvate + 2-Hydroxyethyl-ThPP  (cytosol)
   Genes: 2042037_._3_._peg_._1833

166. isopentadecanoyl-Diacylglycerol kinase, EC 2.7.1.107
   ATP + 1,2-Diisopentadecanoyl-sn-glycerol ⇌ ADP + 1,2-diisopentadecanoyl-sn-glycerol 3-phosphate  (cytosol)
   Genes: 2042037_._3_._peg_._1689

167. isopentadecanoyl-phosphatidate cytidylyltransferase, EC 2.7.7.41
   CTP + 1,2-diisopentadecanoyl-sn-glycerol 3-phosphate ⇌ PPi + H+ + CDP-1,2-diisopentadecanoylglycerol  (cytosol)
   Genes: 2042037_._3_._peg_._1647

168. Biuret amidohydrolase, EC 3.5.1.84
   H2O + H+ + Biuret ⇌ CO2 + NH3 + Urea  (cytosol)
   Genes: 2042037_._3_._peg_._1237 or 2042037_._3_._peg_._830

169. diacylglycerol kinase (n-C18:1), EC 2.7.1.107
   ATP + 1,2-Diacyl-sn-glycerol dioctadec-11-enoyl ⇌ ADP + 1,2-dioctadec-11-enoyl-sn-glycerol 3-phosphate  (cytosol)
   Genes: 2042037_._3_._peg_._1689

170. CDP-diacylglycerol synthetase (n-C18:1), EC 2.7.7.41
   CTP + 1,2-dioctadec-11-enoyl-sn-glycerol 3-phosphate ⇌ PPi + H+ + CDP-1,2-dioctadec-11-enoylglycerol  (cytosol)
   Genes: 2042037_._3_._peg_._1647

171. diacylglycerol kinase (n-C16:0), EC 2.7.1.107
   ATP + 1,2-Diacyl-sn-glycerol dihexadecanoyl ⇌ ADP + 1,2-dihexadecanoyl-sn-glycerol 3-phosphate  (cytosol)
   Genes: 2042037_._3_._peg_._1689

172. CDP-diacylglycerol synthetase (n-C16:0), EC 2.7.7.41
   CTP + 1,2-dihexadecanoyl-sn-glycerol 3-phosphate ⇌ PPi + H+ + CDP-1,2-dihexadecanoylglycerol  (cytosol)
   Genes: 2042037_._3_._peg_._1647

173. isopentadecanoyl-lipoteichoic acid synthesis (n=24), unlinked, D-alanine substituted
   24 ATP + 24 D-Alanine + Isopentadecanoyllipoteichoic acid (n=24), linked, unsubstituted → 24 PPi + 24 AMP + 48 H+ + Isopentadecanoyllipoteichoic acid (n=24), linked, D-alanine substituted  (cytosol)
   Genes: 2042037_._3_._peg_._648

174. 14-methyl-trans-pentadec-2-enoyl-ACP:NAD+ oxidoreductase (A-specific), EC 1.3.1.0
   NADH + H+ + 14-methyl-trans-pentadec-2-enoyl-ACP → NAD + 14-methyl-pentadecanoyl-ACP  (cytosol)
   Genes: 2042037_._3_._peg_._1620

175. Undecaprenyl-diphospho-N-acetylmuramoyl-(N-acetylglucosamine)-, EC 6.3.1.2
   ATP + NH3 + Undecaprenyl-diphospho-N-acetylmuramoyl-(N-acetylglucosamine)-L-alanyl-D-glutamyl-L-lysyl-D-alanyl-D-alanine → ADP + Phosphate + H+ + Undecaprenyl-diphospho-N-acetylmuramoyl-(N-acetylglucosamine)-L-alanyl-D-glutaminyl-L-lysyl-D-alanyl-D-alanine  (cytosol)
   Genes: 2042037_._3_._peg_._33

176. 10-methyl-trans-undec-2-enoyl-ACP:NAD+ oxidoreductase (A-specific), EC 1.3.1.0
   NADH + H+ + 10-methyl-trans-undec-2-enoyl-ACP → NAD + 10-methyl-undecanoyl-ACP  (cytosol)
   Genes: 2042037_._3_._peg_._1620

177. 10-methyl-undecanoyl-ACP:malonyl-[acyl-carrier-protein] C-acyltransferase (decarboxylating), EC 2.3.1.0
   Malonyl-acyl-carrierprotein- + 10-methyl-undecanoyl-ACP → CO2 + ACP + 12-methyl-3-oxo-tridecanoyl-ACP  (cytosol)
   Genes: 2042037_._3_._peg_._1626 and 2042037_._3_._peg_._1630

178. 6-methyl-trans-hept-2-enoyl-ACP:NAD+ oxidoreductase (A-specific), EC 1.3.1.0
   NADH + H+ + 6-methyl-trans-hept-2-enoyl-ACP → NAD + 6-methyl-heptanoyl-ACP  (cytosol)
   Genes: 2042037_._3_._peg_._1620

179. 6-methyl-heptanoyl-ACP:malonyl-[acyl-carrier-protein] C-acyltransferase (decarboxylating), EC 2.3.1.0
   Malonyl-acyl-carrierprotein- + 6-methyl-heptanoyl-ACP → CO2 + ACP + 8-methyl-3-oxo-nonanoyl-ACP  (cytosol)
   Genes: 2042037_._3_._peg_._1626 and 2042037_._3_._peg_._1630

180. guanylate kinase (GMP:dATP)
   H+ + dATP + GMP ⇌ GDP + dADP  (cytosol)
   Genes: 2042037_._3_._peg_._2023 or 2042037_._3_._peg_._2077

181. rxn03282, EC 1.1.1.1
   NAD + 5beta-Cholestane-3alpha,7alpha,26-triol ⇌ NADH + H+ + 3alpha,7alpha-Dihydroxy-5beta-cholestan-26-al  (cytosol)
   Genes: 2042037_._3_._peg_._1126 or 2042037_._3_._peg_._1425 or 2042037_._3_._peg_._1967

182. Isomaltose 6-alpha-D-glucanohydrolase, EC 3.2.1.10
   H2O + Brachiose → 2 D-Glucose  (cytosol)
   Genes: 2042037_._3_._peg_._1865

183. RNA transcription
   → RNA transcription  (cytosol)
   Genes: 2042037_._3_._peg_._1430 and 2042037_._3_._peg_._1431 and 2042037_._3_._peg_._1464 and 2042037_._3_._peg_._1652 and 2042037_._3_._peg_._2060 and 2042037_._3_._peg_._536 and 2042037_._3_._peg_._600 and 2042037_._3_._peg_._601 and 2042037_._3_._peg_._703

184. N-Methylhexanamide amidohydrolase, EC 3.5.1.39
   H2O + N-Methylhexanamide ⇌ Methanamine + Hexanoate  (cytosol)
   Genes: 2042037_._3_._peg_._2162

185. ATP:[protein]-L-tyrosine O-phosphotransferase (receptor-type), EC 2.7.10.1, 2.7.10.2, 2.7.12.1
   ATP + Protein tyrosine ⇌ ADP + Protein tyrosine phosphate  (cytosol)
   Genes: 2042037_._3_._peg_._1381 or 2042037_._3_._peg_._1904

186. alpha-D-Hexose 1-phosphate 1,6-phosphomutase, EC 5.4.2.2
   alpha-D-Hexose 1-phosphate ⇌ alpha-D-Hexose 6-phosphate  (cytosol)
   Genes: 2042037_._3_._peg_._561

187. isotetradecanoyl-lipoteichoic acid synthesis (n=24), unlinked, D-alanine substituted
   24 ATP + 24 D-Alanine + Isotetradecanoyllipoteichoic acid (n=24), linked, unsubstituted → 24 PPi + 24 AMP + 48 H+ + Isotetradecanoyllipoteichoic acid (n=24), linked, D-alanine substituted  (cytosol)
   Genes: 2042037_._3_._peg_._648

188. aminopeptidase, EC 3.4.13.18
   H2O + Ala-Leu → L-Alanine + L-Leucine  (cytosol)
   Genes: 2042037_._3_._peg_._431 or 2042037_._3_._peg_._2089

189. Secondary_alcohol:NAD+ oxidoreductase, EC 1.1.1.1
   NAD + Secondary alcohol ⇌ NADH + H+ + Ketone  (cytosol)
   Genes: 2042037_._3_._peg_._1126 or 2042037_._3_._peg_._1425 or 2042037_._3_._peg_._1967

190. myristoyl-lipoteichoic acid synthesis (n=24), linked, glucose substituted, EC 2.4.1.52
   24 UDP-glucose + Myristoyllipoteichoic acid (n=24), linked, unsubstituted ⇌ 24 UDP + Myristoyllipoteichoic acid (n=24), linked, glucose substituted  (cytosol)
   Genes: 2042037_._3_._peg_._1868

191. Protein biosynthesis
   → Protein biosynthesis  (cytosol)
   Genes: (2042037_._3_._peg_._1451 or 2042037_._3_._peg_._2134) and (2042037_._3_._peg_._1639 or 2042037_._3_._peg_._1642) and (2042037_._3_._peg_._741 or 2042037_._3_._peg_._816) and 2042037_._3_._peg_._1155 and 2042037_._3_._peg_._1160 and 2042037_._3_._peg_._1172 and 2042037_._3_._peg_._1205 and 2042037_._3_._peg_._1254 and 2042037_._3_._peg_._1255 and 2042037_._3_._peg_._1280 and 2042037_._3_._peg_._1434 and 2042037_._3_._peg_._1435 and 2042037_._3_._peg_._1437 and 2042037_._3_._peg_._1438 and 2042037_._3_._peg_._1439 and 2042037_._3_._peg_._1440 and 2042037_._3_._peg_._1441 and 2042037_._3_._peg_._1442 and 2042037_._3_._peg_._1443 and 2042037_._3_._peg_._1444 and 2042037_._3_._peg_._1445 and 2042037_._3_._peg_._1446 and 2042037_._3_._peg_._1447 and 2042037_._3_._peg_._1448 and 2042037_._3_._peg_._1449 and 2042037_._3_._peg_._1450 and 2042037_._3_._peg_._1452 and 2042037_._3_._peg_._1453 and 2042037_._3_._peg_._1454 and 2042037_._3_._peg_._1455 and 2042037_._3_._peg_._1456 and 2042037_._3_._peg_._1457 and 2042037_._3_._peg_._1461 and 2042037_._3_._peg_._1462 and 2042037_._3_._peg_._1463 and 2042037_._3_._peg_._1465 and 2042037_._3_._peg_._1470 and 2042037_._3_._peg_._1471 and 2042037_._3_._peg_._1479 and 2042037_._3_._peg_._1480 and 2042037_._3_._peg_._1481 and 2042037_._3_._peg_._1488 and 2042037_._3_._peg_._1531 and 2042037_._3_._peg_._1677 and 2042037_._3_._peg_._1680 and 2042037_._3_._peg_._196 and 2042037_._3_._peg_._2050 and 2042037_._3_._peg_._2055 and 2042037_._3_._peg_._2066 and 2042037_._3_._peg_._2073 and 2042037_._3_._peg_._2091 and 2042037_._3_._peg_._2093 and 2042037_._3_._peg_._212 and 2042037_._3_._peg_._2173 and 2042037_._3_._peg_._302 and 2042037_._3_._peg_._309 and 2042037_._3_._peg_._34 and 2042037_._3_._peg_._471 and 2042037_._3_._peg_._481 and 2042037_._3_._peg_._482 and 2042037_._3_._peg_._538 and 2042037_._3_._peg_._539 and 2042037_._3_._peg_._610 and 2042037_._3_._peg_._626 and 2042037_._3_._peg_._631 and 2042037_._3_._peg_._693 and 2042037_._3_._peg_._695 and 2042037_._3_._peg_._7 and 2042037_._3_._peg_._702 and 2042037_._3_._peg_._738 and 2042037_._3_._peg_._745 and 2042037_._3_._peg_._823 and 2042037_._3_._peg_._824 and 2042037_._3_._peg_._841 and 2042037_._3_._peg_._858

192. isohexadecanoyl-Diacylglycerol kinase, EC 2.7.1.107
   ATP + 1,2-Diisohexadecanoyl-sn-glycerol ⇌ ADP + 1,2-diisohexadecanoyl-sn-glycerol 3-phosphate  (cytosol)
   Genes: 2042037_._3_._peg_._1689

193. isohexadecanoyl-phosphatidate cytidylyltransferase, EC 2.7.7.41
   CTP + 1,2-diisohexadecanoyl-sn-glycerol 3-phosphate ⇌ PPi + H+ + CDP-1,2-diisohexadecanoylglycerol  (cytosol)
   Genes: 2042037_._3_._peg_._1647

194. palmitoyl-lipoteichoic acid synthesis (n=24), unlinked, D-alanine substituted
   24 ATP + 24 D-Alanine + Palmitoyllipoteichoic acid (n=24), linked, unsubstituted → 24 PPi + 24 AMP + 48 H+ + Palmitoyllipoteichoic acid (n=24), linked, D-alanine substituted  (cytosol)
   Genes: 2042037_._3_._peg_._648

195. isohexadecanoyl-lipoteichoic acid synthesis (n=24), unlinked, D-alanine substituted
   24 ATP + 24 D-Alanine + Isohexadecanoyllipoteichoic acid (n=24), linked, unsubstituted → 24 PPi + 24 AMP + 48 H+ + Isohexadecanoyllipoteichoic acid (n=24), linked, D-alanine substituted  (cytosol)
   Genes: 2042037_._3_._peg_._648

196. Maltodextrin glucosidase (dextrin)
   5 H2O + Dextrin → 6 D-Glucose  (cytosol)
   Genes: 2042037_._3_._peg_._1865

197. anteisopentadecanoyl-lipoteichoic acid synthesis (n=24), linked, glucose substituted, EC 2.4.1.52
   24 UDP-glucose + Anteisopentadecanoyllipoteichoic acid (n=24), linked, unsubstituted ⇌ 24 UDP + Anteisopentadecanoyllipoteichoic acid (n=24), linked, glucose substituted  (cytosol)
   Genes: 2042037_._3_._peg_._1868

198. UDPglucosamine 4-epimerase, EC 5.1.3.16
   UDP-glucosamine ⇌ UDP-galactosamine  (cytosol)
   Genes: 2042037_._3_._peg_._1599

199. ATP:erythritol 4-phosphotransferase, EC 2.7.1.27
   ATP + Phycite ⇌ ADP + D-Erythritol 4-phosphate  (cytosol)
   Genes: 2042037_._3_._peg_._1983

200. 3-Oxooctodecanoyl-ACP:malonyl-[acyl-carrier-protein] C-acyltransferase (decarboxylating), EC 2.3.1.0
   hexadecanoyl-acp + Malonyl-acyl-carrierprotein- → CO2 + ACP + 3-Oxooctodecanoyl-ACP  (cytosol)
   Genes: 2042037_._3_._peg_._1626 and 2042037_._3_._peg_._1630

201. rxn04132
   H2O + 5-Hydroxyisourate → CO2 + H+ + (R)-Allantoin  (cytosol)

202. L-Lactate dehydrogenase (menaquinone), EC 1.1.2.3
   L-Lactate + Menaquinone 8 → Pyruvate + Menaquinol 8  (cytosol)
   Genes: 2042037_._3_._peg_._102 or 2042037_._3_._peg_._1174 or 2042037_._3_._peg_._1668 or 2042037_._3_._peg_._1711 or 2042037_._3_._peg_._1777 or 2042037_._3_._peg_._1860 or 2042037_._3_._peg_._1960 or 2042037_._3_._peg_._319

203. ATP:viomycin O-phosphotransferase, EC 2.7.1.103
   ATP + Viomycin ⇌ ADP + H+ + O-Phosphoviomycin  (cytosol)
   Genes: 2042037_._3_._peg_._1689

204. anteisopentadecanoyl-Diacylglycerol kinase, EC 2.7.1.107
   ATP + 1,2-Dianteisopentadecanoyl-sn-glycerol ⇌ ADP + 1,2-dianteisopentadecanoyl-sn-glycerol 3-phosphate  (cytosol)
   Genes: 2042037_._3_._peg_._1689

205. anteisopentadecanoyl-phosphatidate cytidylyltransferase, EC 2.7.7.41
   CTP + 1,2-dianteisopentadecanoyl-sn-glycerol 3-phosphate ⇌ PPi + H+ + CDP-1,2-dianteisopentadecanoylglycerol  (cytosol)
   Genes: 2042037_._3_._peg_._1647

206. anteisopentadecanoyl-lipoteichoic acid synthesis (n=24), unlinked, D-alanine substituted
   24 ATP + 24 D-Alanine + Anteisopentadecanoyllipoteichoic acid (n=24), linked, unsubstituted → 24 PPi + 24 AMP + 47 H+ + Anteisopentadecanoyllipoteichoic acid (n=24), linked, D-alanine substituted  (cytosol)
   Genes: 2042037_._3_._peg_._648

207. Se-Adenosylselenohomocysteine hydrolase, EC 3.3.1.1
   H2O + Se-Adenosylselenohomocysteine ⇌ Adenosine + Selenohomocysteine  (cytosol)
   Genes: 2042037_._3_._peg_._880

208. L-Serine hydro-lyase (adding homocysteine), EC 4.2.1.22
   L-Serine + Selenohomocysteine ⇌ H2O + Selenocystathionine  (cytosol)
   Genes: 2042037_._3_._peg_._1885

209. ATP:protein-L-histidine N(pi)-phosphotransferase, EC 2.7.13.1
   ATP + Protein histidine ⇌ ADP + H+ + Protein N-pros-phosphohistidine  (cytosol)
   Genes: 2042037_._3_._peg_._2028

210. isotetradecanoyl-lipoteichoic acid synthesis (n=24), linked, glucose substituted, EC 2.4.1.52
   24 UDP-glucose + Isotetradecanoyllipoteichoic acid (n=24), linked, unsubstituted ⇌ 24 UDP + Isotetradecanoyllipoteichoic acid (n=24), linked, glucose substituted  (cytosol)
   Genes: 2042037_._3_._peg_._1868

211. GTP:GTP guanylyltransferase, EC 2.7.7.45
   2 GTP ⇌ PPi + H+ + GppppG  (cytosol)
   Genes: 2042037_._3_._peg_._1281 or 2042037_._3_._peg_._1692 or 2042037_._3_._peg_._1863

212. rxn06750, EC 2.4.99.8
   CMP-N-acetylneuraminate + GM2 ⇌ CMP + H+ + GD2  (cytosol)
   Genes: 2042037_._3_._peg_._2082

213. 4-methyl-trans-pent-2-enoyl-ACP:NAD+ oxidoreductase (A-specific), EC 1.3.1.0
   NADH + H+ + 4-methyl-trans-pent-2-enoyl-ACP → NAD + 4-methyl-pentanoyl-ACP  (cytosol)
   Genes: 2042037_._3_._peg_._1620

214. 4-methyl-pentanoyl-ACP:malonyl-[acyl-carrier-protein] C-acyltransferase (decarboxylating), EC 2.3.1.0
   Malonyl-acyl-carrierprotein- + 4-methyl-pentanoyl-ACP → CO2 + ACP + 6-methyl-3-oxo-heptanoyl-ACP  (cytosol)
   Genes: 2042037_._3_._peg_._1626 and 2042037_._3_._peg_._1630

215. 12-methyl-trans-tridec-2-enoyl-ACP:NAD+ oxidoreductase (A-specific), EC 1.3.1.0
   NADH + H+ + 12-methyl-trans-tridec-2-enoyl-ACP → NAD + 12-methyl-tridecanoyl-ACP  (cytosol)
   Genes: 2042037_._3_._peg_._1620

216. 12-methyl-tridecanoyl-ACP:malonyl-[acyl-carrier-protein] C-acyltransferase (decarboxylating), EC 2.3.1.0
   Malonyl-acyl-carrierprotein- + 12-methyl-tridecanoyl-ACP → CO2 + ACP + 14-methyl-3-oxo-pentadecanoyl-ACP  (cytosol)
   Genes: 2042037_._3_._peg_._1626 and 2042037_._3_._peg_._1630

217. [Protein]-L-serine epimerase, EC 5.1.1.16
   Protein serine ⇌ [Protein]-D-serine  (cytosol)
   Genes: 2042037_._3_._peg_._2181

218. CMP-N-acetylneuraminate:alpha-N-acetylneuraminyl-2,3-beta-D-galactoside alpha-2,8-N-acetylneuraminyltransferase, EC 2.4.99.8
   CMP-N-acetylneuraminate + alpha-N-Acetylneuraminyl-2,3-beta-D-galactosyl-R ⇌ CMP + H+ + alpha-N-Acetylneuraminyl-2,8-alpha-N-acetylneuraminyl-2,3-beta-D- galactosyl-R  (cytosol)
   Genes: 2042037_._3_._peg_._2082

219. isohexadecanoyl-lipoteichoic acid synthesis (n=24), linked, glucose substituted, EC 2.4.1.52
   24 UDP-glucose + Isohexadecanoyllipoteichoic acid (n=24), linked, unsubstituted ⇌ 24 UDP + Isohexadecanoyllipoteichoic acid (n=24), linked, glucose substituted  (cytosol)
   Genes: 2042037_._3_._peg_._1868

220. Lysolecithin 2,3-acylmutase, EC 5.4.1.1
   3-Lysolecithin ⇌ 2-Lysolecithin  (cytosol)
   Genes: 2042037_._3_._peg_._130 or 2042037_._3_._peg_._258

221. 3-Hydroxy-2-methylpropanoate:NAD+ oxidoreductase, EC 1.1.1.31
   NAD + 3-Hydroxyisobutyrate ⇌ NADH + H+ + 3-Oxo-2-methylpropanoate  (cytosol)
   Genes: 2042037_._3_._peg_._1804

222. Dihydrolipoamide:NAD+ oxidoreductase, EC 1.8.1.4
   NAD + Dihydrolipoamide ⇌ NADH + H+ + Lipoamide  (cytosol)
   Genes: 2042037_._3_._peg_._1241 or 2042037_._3_._peg_._65

223. diacylglycerol kinase (n-C12:0), EC 2.7.1.107
   ATP + 1,2-Diacyl-sn-glycerol didodecanoyl ⇌ ADP + 1,2-didodecanoyl-sn-glycerol 3-phosphate  (cytosol)
   Genes: 2042037_._3_._peg_._1689

224. CDP-diacylglycerol synthetase (n-C12:0), EC 2.7.7.41
   CTP + 1,2-didodecanoyl-sn-glycerol 3-phosphate ⇌ PPi + H+ + CDP-1,2-didodecanoylglycerol  (cytosol)
   Genes: 2042037_._3_._peg_._1647

225. glucosyltransferase III (LPS core synthesis)
   UDP-glucose + glucosyl-galactosyl-glucosyl-inner core oligosaccharide lipid A ⇌ UDP + glucosyl-glucosyl-galactosyl-glucosyl-inner core oligosaccharide lipid A  (cytosol)
   Genes: 2042037_._3_._peg_._1589

226. 8-methyl-trans-non-2-enoyl-ACP:NAD+ oxidoreductase (A-specific), EC 1.3.1.0
   NADH + H+ + 8-methyl-trans-non-2-enoyl-ACP → NAD + 8-methyl-nonanoyl-ACP  (cytosol)
   Genes: 2042037_._3_._peg_._1620

227. 8-methyl-nonanoyl-ACP:malonyl-[acyl-carrier-protein] C-acyltransferase (decarboxylating), EC 2.3.1.0
   Malonyl-acyl-carrierprotein- + 8-methyl-nonanoyl-ACP → CO2 + ACP + 10-methyl-3-oxo-undecanoyl-ACP  (cytosol)
   Genes: 2042037_._3_._peg_._1626 and 2042037_._3_._peg_._1630

228. Undecaprenyl-diphospho-N-acetylmuramoyl-(N-acetylglucosamine)-, EC 6.3.1.2
   ATP + NH3 + Undecaprenyl-diphospho-N-acetylmuramoyl--N-acetylglucosamine-L-ala-D-glu-meso-2-6-diaminopimeloyl-D-ala-D-ala → ADP + Phosphate + H+ + Undecaprenyl-diphospho-N-acetylmuramoyl-(N-acetylglucosamine)-L-alanyl-D-glutaminyl-meso-2,6-diaminopimeloyl-D-alanyl-D-alanine  (cytosol)
   Genes: 2042037_._3_._peg_._33

229. adenylate kinase (Inorganic triphosphate)
   AMP + Triphosphate ⇌ ADP + PPi  (cytosol)
   Genes: 2042037_._3_._peg_._1459

230. rxn04133
   H2O + 5-Hydroxyisourate → CO2 + H+ + Allantoin  (cytosol)

231. Acetamide amidohydrolase, EC 3.5.1.4
   H2O + Acetamide → NH3 + Acetate  (cytosol)
   Genes: 2042037_._3_._peg_._1592

232. hydrogen peroxide reductase (thioredoxin), EC 1.11.1.-
   H2O2 + trdrd → 2 H2O + trdox  (cytosol)
   Genes: Thioredoxin or Thioredoxin

233. trans-Octodec-2-enoyl-ACP:NAD+ oxidoreductase (A-specific), EC 1.3.1.0
   NADH + H+ + trans-Octodec-2-enoyl-ACP → NAD + Octodecanoyl-ACP  (cytosol)
   Genes: 2042037_._3_._peg_._1620

234. isotetradecanoyl-Diacylglycerol kinase, EC 2.7.1.107
   ATP + 1,2-Diisotetradecanoyl-sn-glycerol ⇌ ADP + 1,2-diisotetradecanoyl-sn-glycerol 3-phosphate  (cytosol)
   Genes: 2042037_._3_._peg_._1689

235. isotetradecanoyl-phosphatidate cytidylyltransferase, EC 2.7.7.41
   CTP + 1,2-diisotetradecanoyl-sn-glycerol 3-phosphate ⇌ PPi + H+ + CDP-1,2-diisotetradecanoylglycerol  (cytosol)
   Genes: 2042037_._3_._peg_._1647

236. rxn06759, EC 2.4.99.8
   CMP-N-acetylneuraminate + GM1 ⇌ CMP + H+ + GD1b  (cytosol)
   Genes: 2042037_._3_._peg_._2082

237. diacylglycerol kinase (n-C14:0), EC 2.7.1.107
   ATP + 1,2-Diacyl-sn-glycerol ditetradecanoyl ⇌ ADP + 1,2-ditetradecanoyl-sn-glycerol 3-phosphate  (cytosol)
   Genes: 2042037_._3_._peg_._1689

238. CDP-diacylglycerol synthetase (n-C14:0), EC 2.7.7.41
   CTP + 1,2-ditetradecanoyl-sn-glycerol 3-phosphate ⇌ PPi + H+ + CDP-1,2-ditetradecanoylglycerol  (cytosol)
   Genes: 2042037_._3_._peg_._1647

239. 2-dehydropantoate formaldehyde-lyase (3-methyl-2-oxobutanoate-forming), EC 2.1.2.11, 4.1.2.12
   2-Dehydropantoate ⇌ Formaldehyde + 3-Methyl-2-oxobutanoate  (cytosol)
   Genes: 2042037_._3_._peg_._1492

240. formaldehyde:NAD+ oxidoreductase (mycothiol-formylating), EC 1.2.1.-, 1.2.1.66
   NAD + Formaldehyde + Mycothiol ⇌ NADH + H+ + S-Formylmycothiol  (cytosol)
   Genes: 2042037_._3_._peg_._1226

241. diacylglycerol kinase (n-C16:1), EC 2.7.1.107
   ATP + 1,2-Diacyl-sn-glycerol dihexadec-9-enoyl ⇌ ADP + 1,2-dihexadec-9-enoyl-sn-glycerol 3-phosphate  (cytosol)
   Genes: 2042037_._3_._peg_._1689

242. CDP-diacylglycerol synthetase (n-C16:1), EC 2.7.7.41
   CTP + 1,2-dihexadec-9-enoyl-sn-glycerol 3-phosphate ⇌ PPi + H+ + CDP-1,2-dihexadec-9-enoylglycerol  (cytosol)
   Genes: 2042037_._3_._peg_._1647

243. 2-octaprenylphenol hydroxylase
   O2 + 2 2-Octaprenylphenol → 2 2-Octaprenyl-6-hydroxyphenol  (cytosol)

244. Adenosine 3',5'-bisphosphate 3'-phosphohydrolase, EC 3.1.3.7
   H2O + Adenosine 3-5-bisphosphate → Phosphate + AMP  (cytosol)

245. 2-octaprenyl-6-methoxyphenol hydroxylase
   O2 + 2-Octaprenyl-6-methoxyphenol → H2O + 2-Octaprenyl-6-methoxy-1,4-benzoquinone  (cytosol)

246. Lysophospholipase L2 (2-acylglycerophosphoethanolamine, n-C18:0), EC 3.1.1.5
   H+ + Glycerophosphoethanolamine + ocdca → H2O + 2-Acyl-sn-glycero-3-phosphoethanolamine (n-C18:0)  (cytosol)

247. Phospholipase A1 (phosphatidylethanolamine, n-C18:0) (periplasm), EC 3.1.1.32
   H+ + ocdca + 2-Acyl-sn-glycero-3-phosphoethanolamine (n-C18:0) → H2O + phosphatidylethanolamine dioctadecanoyl  (cytosol)

248. Lysophospholipase L1 (2-acylglycerophosphoglycerol, n-C18:0) (periplasm), EC 3.1.1.5
   H+ + ocdca + Glycerophosphoglycerol → H2O + 1-Acyl-sn-glycero-3-phosphoglycerol octadecanoyl  (cytosol)

249. Phospholipase A2 (phosphatidylglycerol, n-C18:0) (periplasm), EC 3.1.1.4
   H+ + ocdca + 1-Acyl-sn-glycero-3-phosphoglycerol octadecanoyl → H2O + Phosphatidylglycerol dioctadecanoyl  (cytosol)

250. stearoyl-cardiolipin synthase
   2 Phosphatidylglycerol dioctadecanoyl → Glycerol + Stearoylcardiolipin (B. subtilis)  (cytosol)

251. TECA4S
   H2O + 30 UDP-glucose + 30 UDP-N-acetyl-D-galactosamine → 30 UDP + 30 H+ + 30 UMP + tcam  (cytosol)

252. anteisoheptadecanoyl-UDP-glucosyltransferase (monoglucosyl)
   UDP-glucose + 1,2-Dianteisoheptadecanoyl-sn-glycerol → UDP + Monoglucosyl-1,2 dianteisoheptadecanoylglycerol  (cytosol)

253. anteisoheptadecanoyl-UDP-glucosyltransferase (diglucosyl)
   UDP-glucose + Monoglucosyl-1,2 dianteisoheptadecanoylglycerol → UDP + Diglucosyl-1,2 dianteisoheptadecanoylglycerol  (cytosol)

254. anteisoheptadecanoyl-lipoteichoic acid synthesis (n=24), linked, unsubstituted, EC 2.7.8.12
   24 CDPglycerol + Diglucosyl-1,2 dianteisoheptadecanoylglycerol → 24 CMP + 24 H+ + Anteisoheptadecanoyllipoteichoic acid (n=24), linked, unsubstituted  (cytosol)

255. anteisoheptadecanoyl-lipoteichoic acid synthesis (n=24), linked, glucose substituted, EC 2.4.1.52
   24 UDP-glucose + Anteisoheptadecanoyllipoteichoic acid (n=24), linked, unsubstituted ⇌ 24 UDP + Anteisoheptadecanoyllipoteichoic acid (n=24), linked, glucose substituted  (cytosol)
   Genes: 2042037_._3_._peg_._1868

256. anteisoheptadecanoyl-lipoteichoic acid synthesis (n=24), unlinked, D-alanine substituted
   24 ATP + 24 D-Alanine + Anteisoheptadecanoyllipoteichoic acid (n=24), linked, unsubstituted → 24 PPi + 24 AMP + 48 H+ + Anteisoheptadecanoyllipoteichoic acid (n=24), linked, D-alanine substituted  (cytosol)
   Genes: 2042037_._3_._peg_._648

257. anteisoheptadecanoyl-lipoteichoic acid synthesis (n=24), linked, N-acetylglucosamine substituted, EC 2.7.8.-
   24 UDP-N-acetylglucosamine + Anteisoheptadecanoyllipoteichoic acid (n=24), linked, unsubstituted → 24 UDP + Anteisoheptadecanoyllipoteichoic acid (n=24), linked, N-acetyl-D-glucosamine  (cytosol)

258. CDP-glycerol:poly(glycerophosphate) glycerophosphotransferase, EC 2.7.8.12
   45 CDPglycerol + N-Acetyl-beta-D-mannosaminyl-1,4-N-acetyl-D- glucosaminyldiphosphoundecaprenol → 45 CMP + 45 H+ + Prenol-45n teichoic acid  (cytosol)

259. Poly(glycerol-phosphate) alpha-glucosyltransferase, EC 2.4.1.52
   45 UDP-glucose + Prenol-45n teichoic acid ⇌ 45 UDP + Prenol-45n teichoic acid-glucose substituted  (cytosol)
   Genes: 2042037_._3_._peg_._1868

260. D-alanine-poly(phosphoribitol) ligase, EC 6.1.1.13
   45 ATP + 45 D-Alanine + Prenol-45n teichoic acid → 45 PPi + 45 AMP + 90 H+ + Prenol-45n teichoic acid-alanine substituted  (cytosol)
   Genes: (2042037_._3_._peg_._456 or 2042037_._3_._peg_._645) and 2042037_._3_._peg_._646 and 2042037_._3_._peg_._648

261. (S)-2-methylbutanoyl-CoA:oxygen 2,3-oxidoreductase, EC 1.3.99.2
   2 H2O + 2 Tiglyl-CoA → O2 + 2 2-Methylbutyryl-CoA  (cytosol)

262. acyl-CoA dehydrogenase (isovaleryl-CoA), EC 1.3.99.10
   NADH + H+ + Dimethylacryloyl-CoA → NAD + Isovaleryl-CoA  (cytosol)

263. isoheptadecanoyl-UDP-glucosyltransferase (monoglucosyl)
   UDP-glucose + 1,2-Diisoheptadecanoyl-sn-glycerol → UDP + Monoglucosyl-1,2 diisoheptadecanoylglycerol  (cytosol)

264. isoheptadecanoyl-UDP-glucosyltransferase (diglucosyl)
   UDP-glucose + Monoglucosyl-1,2 diisoheptadecanoylglycerol → UDP + Diglucosyl-1,2 diisoheptadecanoylglycerol  (cytosol)

265. isoheptadecanoyl-lipoteichoic acid synthesis (n=24), linked, unsubstituted, EC 2.7.8.12
   24 CDPglycerol + Diglucosyl-1,2 diisoheptadecanoylglycerol → 24 CMP + 24 H+ + Isoheptadecanoyllipoteichoic acid (n=24), linked, unsubstituted  (cytosol)

266. isoheptadecanoyl-lipoteichoic acid synthesis (n=24), linked, glucose substituted, EC 2.4.1.52
   24 UDP-glucose + Isoheptadecanoyllipoteichoic acid (n=24), linked, unsubstituted ⇌ 24 UDP + Isoheptadecanoyllipoteichoic acid (n=24), linked, glucose substituted  (cytosol)
   Genes: 2042037_._3_._peg_._1868

267. isoheptadecanoyl-lipoteichoic acid synthesis (n=24), unlinked, D-alanine substituted
   24 ATP + 24 D-Alanine + Isoheptadecanoyllipoteichoic acid (n=24), linked, unsubstituted → 24 PPi + 24 AMP + 48 H+ + Isoheptadecanoyllipoteichoic acid (n=24), linked, D-alanine substituted  (cytosol)
   Genes: 2042037_._3_._peg_._648

268. isoheptadecanoyl-lipoteichoic acid synthesis (n=24), linked, N-acetylglucosamine substituted, EC 2.7.8.-
   24 UDP-N-acetylglucosamine + Isoheptadecanoyllipoteichoic acid (n=24), linked, unsubstituted → 24 UDP + Isoheptadecanoyllipoteichoic acid (n=24), linked, N-acetyl-D-glucosamine  (cytosol)

269. stearoyl-UDP-glucosyltransferase (monoglucosyl)
   UDP-glucose + 1,2-Diacyl-sn-glycerol dioctadecanoyl → UDP + Monoglucosyl-1,2 distearoylglycerol  (cytosol)

270. stearoyl-UDP-glucosyltransferase (diglucosyl)
   UDP-glucose + Monoglucosyl-1,2 distearoylglycerol → UDP + Diglucosyl-1,2 distearoylglycerol  (cytosol)

271. stearoyl-lipoteichoic acid synthesis (n=24), linked, unsubstituted, EC 2.7.8.12
   24 CDPglycerol + Diglucosyl-1,2 distearoylglycerol → 24 CMP + 24 H+ + Stearoyllipoteichoic acid (n=24), linked, unsubstituted  (cytosol)

272. stearoyl-lipoteichoic acid synthesis (n=24), linked, glucose substituted, EC 2.4.1.52
   24 UDP-glucose + Stearoyllipoteichoic acid (n=24), linked, unsubstituted ⇌ 24 UDP + Stearoyllipoteichoic acid (n=24), linked, glucose substituted  (cytosol)
   Genes: 2042037_._3_._peg_._1868

273. stearoyl-lipoteichoic acid synthesis (n=24), unlinked, D-alanine substituted
   24 ATP + 24 D-Alanine + Stearoyllipoteichoic acid (n=24), linked, unsubstituted → 24 PPi + 24 AMP + 48 H+ + Stearoyllipoteichoic acid (n=24), linked, D-alanine substituted  (cytosol)
   Genes: 2042037_._3_._peg_._648

274. stearoyl-lipoteichoic acid synthesis (n=24), linked, N-acetylglucosamine substituted, EC 2.7.8.-
   24 UDP-N-acetylglucosamine + Stearoyllipoteichoic acid (n=24), linked, unsubstituted → 24 UDP + Stearoyllipoteichoic acid (n=24), linked, N-acetyl-D-glucosamine  (cytosol)

275. trans-hexaprenyltranstransferase, EC 2.5.1.-, 2.5.1.30
   Isopentenyldiphosphate + all-trans-Hexaprenyl diphosphate → PPi + H+ + all-trans-Heptaprenyl diphosphate  (cytosol)

276. rxn12008, EC 2.5.1.-
   Isopentenyldiphosphate + all-trans-Heptaprenyl diphosphate → PPi + H+ + Farnesylfarnesylgeraniol  (cytosol)

277. biotin-carboxyl-carrier-protein:carbon-dioxide ligase (ADP-forming), EC 6.3.4.14
   ATP + H2CO3 + Holo-[carboxylase] ⇌ ADP + Phosphate + H+ + Carboxybiotin-carboxyl-carrier protein  (cytosol)
   Genes: 2042037_._3_._peg_._1623 and 2042037_._3_._peg_._1625 and 2042037_._3_._peg_._1686

278. Acetyl-CoA:carbon-dioxide ligase (ADP-forming), EC 6.4.1.2
   Acetyl-CoA + Carboxybiotin-carboxyl-carrier protein → Malonyl-CoA + Holo-[carboxylase]  (cytosol)
   Genes: 2042037_._3_._peg_._1621 and 2042037_._3_._peg_._1622

279. S-Adenosyl-L-methionine:unsaturated-phospholipid methyltransferase (methenylating), EC 2.1.1.16
   S-Adenosyl-L-methionine + Phospholipid olefinic fatty acid ⇌ S-Adenosyl-homocysteine + H+ + Phospholipid methylene fatty acid  (cytosol)
   Genes: 2042037_._3_._peg_._2137

280. S-adenosylmethione:2-demthylmenaquinone methyltransferase (menaquinone 7)
   S-Adenosyl-homocysteine + H+ + Menaquinone 7 → S-Adenosyl-L-methionine + 2dmmq7  (cytosol)

281. 1,4-dihydroxy-2-naphthoate octaprenyltransferase
   NADH + CO2 + PPi + H+ + 2dmmq7 → NAD + 1-4-Dihydroxy-2-naphthoate + all-trans-Heptaprenyl diphosphate  (cytosol)